One subsystem of AGORA 1.03 Veillonella sp. 3_1_44, a genome-scale metabolic model of Veillonella sp. 3_1_44: 8 reactions and 10 genes.

1. 4-amino-5-hydroxymethyl-2-methylpyrimidine synthetase
   5-amino-1-(5-phospho-D-ribosyl)imidazole + H2O => 4-Amino-5-hydroxymethyl-2-methylpyrimidine + glycolaldehyde + 0.5 O2 + phosphate  (cytosol)
   Genes: 457416.3.peg.1717

2. hydroxymethylpyrimidine kinase (ATP), EC 2.7.1.49
   4-Amino-5-hydroxymethyl-2-methylpyrimidine + ATP => 4-Amino-2-methyl-5-phosphomethylpyrimidine + ADP + H+  (cytosol)
   Genes: 457416.3.peg.1538

3. phosphomethylpyrimidine kinase, EC 2.7.4.7
   4-Amino-2-methyl-5-phosphomethylpyrimidine + ATP => 2-Methyl-4-amino-5-hydroxymethylpyrimidine diphosphate + ADP  (cytosol)
   Genes: 457416.3.peg.1538

4. thiamine-phosphate diphosphorylase, EC 2.5.1.3
   2-Methyl-4-amino-5-hydroxymethylpyrimidine diphosphate + 4-Methyl-5-(2-phosphoethyl)-thiazole + H+ => Diphosphate + Thiamin monophosphate  (cytosol)
   Genes: 457416.3.peg.1722

5. thiamine-phosphate kinase, EC 2.7.4.16
   ATP + Thiamin monophosphate => ADP + Thiamine diphosphate  (cytosol)
   Genes: 457416.3.peg.427

6. 4-amino-2-methyl-5-phosphomethylpyrimidine synthetase
   5-amino-1-(5-phospho-D-ribosyl)imidazole + H2O + NAD+ => 4-Amino-2-methyl-5-phosphomethylpyrimidine + 2 Formate + 3 H+ + NADH  (cytosol)
   Genes: 457416.3.peg.1717

7. hydroxyethylthiazole kinase, EC 2.7.1.50
   4-Methyl-5-(2-hydroxyethyl)-thiazole + ATP => 4-Methyl-5-(2-phosphoethyl)-thiazole + ADP + H+  (cytosol)
   Genes: 457416.3.peg.1539

8. thiazole phosphate synthesis
   ATP + L-cysteine + 1-deoxy-D-xylulose 5-phosphate + L-tyrosine => 4-Hydroxy-benzyl alcohol + 4-Methyl-5-(2-phosphoethyl)-thiazole + L-alanine + AMP + CO2 + H2O + H+ + Diphosphate  (cytosol)
   Genes: 457416.3.peg.1718 and 457416.3.peg.1719 and 457416.3.peg.1720 and 457416.3.peg.1721 and 457416.3.peg.608

Subsystem: Thiamine metabolism